A KEGG organism pathway
Organism: Pseudoalteromonas sp. SM9913 (Prokaryotes > Bacteria > other Gammaproteobacteria > Pseudoalteromonas)
Derived from the reference map by orthology, which does not show that the pathway is active here.

Reaction sequence 1:
(1) L-Leucine <=> 4-Methyl-2-oxopentanoate. L-Leucine + 2-Oxoglutarate <=> 4-Methyl-2-oxopentanoate + L-Glutamate (R01090, EC 2.6.1.42). Catalysed by branched-chain amino acid aminotransferase: ilvE (PSM_A1730).
(2) 4-Methyl-2-oxopentanoate + Enzyme N6-(lipoyl)lysine => [Dihydrolipoyllysine-residue (2-methylpropanoyl)transferase] S-(3-methylbutanoyl)dihydrolipoyllysine. 4-Methyl-2-oxopentanoate + Thiamin diphosphate <=> 3-Methyl-1-hydroxybutyl-ThPP + CO2 (R07601, EC 1.2.4.4). Catalysed by 2-oxoisovalerate dehydrogenase E1 component subunit alpha: bckdhA (PSM_A1605); 2-oxoisovalerate dehydrogenase E1 component subunit beta: bkdA2 (PSM_A1604). Then: 3-Methyl-1-hydroxybutyl-ThPP + Enzyme N6-(lipoyl)lysine <=> [Dihydrolipoyllysine-residue (2-methylpropanoyl)transferase] S-(3-methylbutanoyl)dihydrolipoyllysine + Thiamin diphosphate (R07602, EC 1.2.4.4). Catalysed by 2-oxoisovalerate dehydrogenase E1 component subunit alpha: bckdhA; 2-oxoisovalerate dehydrogenase E1 component subunit beta: bkdA2.
(3) [Dihydrolipoyllysine-residue (2-methylpropanoyl)transferase] S-(3-methylbutanoyl)dihydrolipoyllysine => 3-Methylbutanoyl-CoA + Enzyme N6-(dihydrolipoyl)lysine. 3-Methylbutanoyl-CoA + Enzyme N6-(dihydrolipoyl)lysine <=> CoA + [Dihydrolipoyllysine-residue (2-methylpropanoyl)transferase] S-(3-methylbutanoyl)dihydrolipoyllysine (R04097, EC 2.3.1.168). Catalysed by 2-oxoisovalerate dehydrogenase E2 component (dihydrolipoyl transacylase): dbT (PSM_A1603).
(4) Enzyme N6-(dihydrolipoyl)lysine => Enzyme N6-(lipoyl)lysine. Enzyme N6-(dihydrolipoyl)lysine + NAD+ <=> Enzyme N6-(lipoyl)lysine + NADH + H+ (R07618, EC 1.8.1.4). Catalysed by dihydrolipoyl dehydrogenase: lpd (PSM_A2702), PSM_A2304.
(5) From the product of step 3: 3-Methylbutanoyl-CoA => 3-Methylcrotonyl-CoA. 3-Methylbutanoyl-CoA + FAD <=> 3-Methylcrotonyl-CoA + FADH2 (R04095, EC 1.3.8.4). Catalysed by isovaleryl-CoA dehydrogenase: PSM_A1497.
(6) 3-Methylcrotonyl-CoA => 3-Methylglutaconyl-CoA. ATP + 3-Methylcrotonyl-CoA + HCO3- <=> ADP + Orthophosphate + 3-Methylglutaconyl-CoA (R04138, EC 6.4.1.4). Catalysed by 3-methylcrotonyl-CoA carboxylase alpha subunit: PSM_A1494; 3-methylcrotonyl-CoA carboxylase beta subunit: PSM_A1496.
(7) 3-Methylglutaconyl-CoA <=> (S)-3-Hydroxy-3-methylglutaryl-CoA. (S)-3-Hydroxy-3-methylglutaryl-CoA <=> 3-Methylglutaconyl-CoA + H2O (R02085, EC 4.2.1.18). Catalysed by methylglutaconyl-CoA hydratase: PSM_A1495.
(8) (S)-3-Hydroxy-3-methylglutaryl-CoA => Acetoacetate. (S)-3-Hydroxy-3-methylglutaryl-CoA <=> Acetyl-CoA + Acetoacetate (R01360, EC 4.1.3.4). Catalysed by hydroxymethylglutaryl-CoA lyase: hmgcL (PSM_A1493).

Further reactions:
  L-Leucine <=> 4-Methyl-2-oxopentanoate. L-Leucine + H2O + NAD+ <=> 4-Methyl-2-oxopentanoate + Ammonia + NADH + H+ (R01088, EC 1.4.1.9). Catalysed by leucine dehydrogenase: bcd (PSM_A1857).
  3-Methyl-2-oxobutanoic acid + Thiamin diphosphate => 2-Methyl-1-hydroxypropyl-ThPP. 3-Methyl-2-oxobutanoic acid + Thiamin diphosphate <=> 2-Methyl-1-hydroxypropyl-ThPP + CO2 (R07599, EC 1.2.4.4). Catalysed by 2-oxoisovalerate dehydrogenase E1 component subunit alpha: bckdhA; 2-oxoisovalerate dehydrogenase E1 component subunit beta: bkdA2.
  2-Methyl-1-hydroxypropyl-ThPP + Enzyme N6-(lipoyl)lysine <=> [Dihydrolipoyllysine-residue (2-methylpropanoyl)transferase] S-(2-methylpropanoyl)dihydrolipoyllysine + Thiamin diphosphate (R07600, EC 1.2.4.4). Catalysed by 2-oxoisovalerate dehydrogenase E1 component subunit alpha: bckdhA; 2-oxoisovalerate dehydrogenase E1 component subunit beta: bkdA2.
  (S)-3-Methyl-2-oxopentanoic acid + Thiamin diphosphate => 2-Methyl-1-hydroxybutyl-ThPP. (S)-3-Methyl-2-oxopentanoic acid + Thiamin diphosphate <=> 2-Methyl-1-hydroxybutyl-ThPP + CO2 (R07603, EC 1.2.4.4). Catalysed by 2-oxoisovalerate dehydrogenase E1 component subunit alpha: bckdhA; 2-oxoisovalerate dehydrogenase E1 component subunit beta: bkdA2.
  Enzyme N6-(lipoyl)lysine + 2-Methyl-1-hydroxybutyl-ThPP => [Dihydrolipoyllysine-residue (2-methylpropanoyl)transferase] S-(2-methylbutanoyl)dihydrolipoyllysine + Thiamin diphosphate. 2-Methyl-1-hydroxybutyl-ThPP + Enzyme N6-(lipoyl)lysine <=> [Dihydrolipoyllysine-residue (2-methylpropanoyl)transferase] S-(2-methylbutanoyl)dihydrolipoyllysine + Thiamin diphosphate (R07604, EC 1.2.4.4). Catalysed by 2-oxoisovalerate dehydrogenase E1 component subunit alpha: bckdhA; 2-oxoisovalerate dehydrogenase E1 component subunit beta: bkdA2.
  [Dihydrolipoyllysine-residue (2-methylpropanoyl)transferase] S-(2-methylbutanoyl)dihydrolipoyllysine => (S)-2-Methylbutanoyl-CoA + Enzyme N6-(dihydrolipoyl)lysine. (S)-2-Methylbutanoyl-CoA + Enzyme N6-(dihydrolipoyl)lysine <=> CoA + [Dihydrolipoyllysine-residue (2-methylpropanoyl)transferase] S-(2-methylbutanoyl)dihydrolipoyllysine (R03174, EC 2.3.1.168). Catalysed by 2-oxoisovalerate dehydrogenase E2 component (dihydrolipoyl transacylase): dbT.
  2-Methylbut-2-enoyl-CoA => (2S,3S)-3-Hydroxy-2-methylbutanoyl-CoA. (2S,3S)-3-Hydroxy-2-methylbutanoyl-CoA <=> 2-Methylbut-2-enoyl-CoA + H2O (R04204, EC 4.2.1.17). Catalysed by 3-hydroxyacyl-CoA dehydrogenase / enoyl-CoA hydratase / 3-hydroxybutyryl-CoA epimerase: fadJ (PSM_A1037); 3-hydroxyacyl-CoA dehydrogenase / enoyl-CoA hydratase / 3-hydroxybutyryl-CoA epimerase / enoyl-CoA isomerase: fadB (PSM_A0012).
  (2S,3S)-3-Hydroxy-2-methylbutanoyl-CoA <=> 2-Methylacetoacetyl-CoA. (2S,3S)-3-Hydroxy-2-methylbutanoyl-CoA + NAD+ <=> 2-Methylacetoacetyl-CoA + NADH + H+ (R04203, EC 1.1.1.35). Catalysed by 3-hydroxyacyl-CoA dehydrogenase / enoyl-CoA hydratase / 3-hydroxybutyryl-CoA epimerase: fadJ; 3-hydroxyacyl-CoA dehydrogenase / enoyl-CoA hydratase / 3-hydroxybutyryl-CoA epimerase / enoyl-CoA isomerase: fadB.
  2-Methylacetoacetyl-CoA => Propanoyl-CoA + Acetyl-CoA. Propanoyl-CoA + Acetyl-CoA <=> CoA + 2-Methylacetoacetyl-CoA (R00927, EC 2.3.1.16). Catalysed by acetyl-CoA acyltransferase: fadI (PSM_A1036), fadA (PSM_A0011).
  Acetyl-CoA <=> Acetoacetyl-CoA. 2 Acetyl-CoA <=> CoA + Acetoacetyl-CoA (R00238, EC 2.3.1.16, 2.3.1.9). Catalysed by acetyl-CoA C-acetyltransferase: PSM_A1499, PSM_A1564; acetyl-CoA acyltransferase: fadI, fadA.
  [Dihydrolipoyllysine-residue (2-methylpropanoyl)transferase] S-(2-methylpropanoyl)dihydrolipoyllysine => 2-Methylpropanoyl-CoA + Enzyme N6-(dihydrolipoyl)lysine. 2-Methylpropanoyl-CoA + Enzyme N6-(dihydrolipoyl)lysine <=> CoA + [Dihydrolipoyllysine-residue (2-methylpropanoyl)transferase] S-(2-methylpropanoyl)dihydrolipoyllysine (R02662, EC 2.3.1.168). Catalysed by 2-oxoisovalerate dehydrogenase E2 component (dihydrolipoyl transacylase): dbT.
  2-Methylprop-2-enoyl-CoA => (S)-3-Hydroxyisobutyryl-CoA. 2-Methylprop-2-enoyl-CoA + H2O <=> (S)-3-Hydroxyisobutyryl-CoA (R04224, EC 4.2.1.17). Catalysed by 3-hydroxyacyl-CoA dehydrogenase / enoyl-CoA hydratase / 3-hydroxybutyryl-CoA epimerase: fadJ; 3-hydroxyacyl-CoA dehydrogenase / enoyl-CoA hydratase / 3-hydroxybutyryl-CoA epimerase / enoyl-CoA isomerase: fadB.
  (S)-3-Hydroxyisobutyrate <=> (S)-Methylmalonate semialdehyde. (S)-3-Hydroxyisobutyrate + NAD+ <=> (S)-Methylmalonate semialdehyde + NADH + H+ (R05066, EC 1.1.1.31). Catalysed by 3-hydroxyisobutyrate dehydrogenase: PSM_A1504.
  3-Methylcrotonyl-CoA <=> 3-Hydroxyisovaleryl-CoA. 3-Hydroxyisovaleryl-CoA <=> 3-Methylcrotonyl-CoA + H2O (R04137, EC 4.2.1.17). Catalysed by 3-hydroxyacyl-CoA dehydrogenase / enoyl-CoA hydratase / 3-hydroxybutyryl-CoA epimerase: fadJ; 3-hydroxyacyl-CoA dehydrogenase / enoyl-CoA hydratase / 3-hydroxybutyryl-CoA epimerase / enoyl-CoA isomerase: fadB.
  Acetoacetate <=> Acetoacetyl-CoA. Succinyl-CoA + Acetoacetate <=> Succinate + Acetoacetyl-CoA (R00410, EC 2.8.3.5). Catalysed by 3-oxoacid CoA-transferase subunit A: PSM_A3047, PSM_A1492; 3-oxoacid CoA-transferase subunit B: PSM_A3046, atoA (PSM_A1491).
  L-Valine <=> 3-Methyl-2-oxobutanoic acid. L-Valine + 2-Oxoglutarate <=> 3-Methyl-2-oxobutanoic acid + L-Glutamate (R01214, EC 2.6.1.42). Catalysed by branched-chain amino acid aminotransferase: ilvE.
  L-Valine <=> 3-Methyl-2-oxobutanoic acid. L-Valine + H2O + NAD+ <=> 3-Methyl-2-oxobutanoic acid + Ammonia + NADH + H+ (R01434, EC 1.4.1.9). Catalysed by leucine dehydrogenase: bcd.
  2-Methyl-3-oxopropanoate => Propanoyl-CoA. 2-Methyl-3-oxopropanoate + CoA + NAD+ <=> Propanoyl-CoA + CO2 + NADH + H+ (R00922, EC 1.2.1.27). Catalysed by malonate-semialdehyde dehydrogenase (acetylating) / methylmalonate-semialdehyde dehydrogenase: PSM_A1500.
  L-Isoleucine <=> (S)-3-Methyl-2-oxopentanoic acid. L-Isoleucine + 2-Oxoglutarate <=> (S)-3-Methyl-2-oxopentanoic acid + L-Glutamate (R02199, EC 2.6.1.42). Catalysed by branched-chain amino acid aminotransferase: ilvE.

This pathway is Valine, leucine and isoleucine degradation - Pseudoalteromonas sp. SM9913.
KEGG pathway psm00280
Class: Metabolism > Amino acid metabolism

Modules complete in this genome:
  Leucine degradation, leucine => acetoacetate + acetyl-CoA (M00036)
